bg11-EX_photon_e478.046-treatment_5h_37.5Context_Model (extrevaro/e-merlin): Cofactor and Prosthetic Group Biosynthesis
Organism: an organism or community that the file does not name
66 reactions and 68 genes.
The model file names no subsystems; reactions are grouped by the subsystem or pathway that their identifiers have in BiGG, VMH, KEGG or MetaCyc, so a group may be only a fragment of its pathway.

reaction | equation | compartment | EC | gene rule | PMID
Aspartate 1-decarboxylase | H+ + L-Aspartate => CO2 + Beta-Alanine | cytosol | 4.1.1.11, 4.1.1.15 | SGL_RS04385 or SGL_RS14880 | -
Pantothenate synthase | ATP C10H12N5O13P3 + Beta-Alanine + (R)-Pantoate => H+ + Diphosphate + AMP C10H12N5O7P + (R)-Pantothenate | cytosol | 6.3.2.1 | SGL_RS10105 | -
Pantothenate kinase | ATP C10H12N5O13P3 + (R)-Pantothenate => ADP C10H12N5O10P2 + H+ + D-4'-Phosphopantothenate | cytosol | 2.7.1.33 | SGL_RS09870 | -
L-aspartate oxidase | L-Aspartate + O2 => H+ + Hydrogen peroxide + Iminoaspartate | cytosol | 1.4.3.16 | SGL_RS17230 | -
Quinolinate synthase | Iminoaspartate + Dihydroxyacetone phosphate => 2 H2O + Phosphate + Quinolinate | cytosol | 2.5.1.72 | SGL_RS17340 | -
Nicotinate-nucleotide diphosphorylase (carboxylating) | 2 H+ + 5-Phospho-alpha-D-ribose 1-diphosphate + Quinolinate => CO2 + Diphosphate + Nicotinate D-ribonucleotide | cytosol | 2.4.2.19 | SGL_RS11305 | -
Adenosyl cobinamide phosphate guanyltransferase | H+ + Adenosyl cobinamide phosphate + GTP C10H12N5O14P3 => Adenosine-GDP-cobinamide + Diphosphate | cytosol | 2.7.7.62 | SGL_RS13535 | -
Adenosylcobalamin 5'-phosphate synthase | Adenosine-GDP-cobinamide + N1-(alpha-D-ribosyl)-5,6-dimethylbenzimidazole => GMP C10H12N5O8P + H+ + Adenosylcobalamin | cytosol | 2.7.8.26 | SGL_RS14280 | -
Biotin synthase | S-Adenosyl-L-methionine + Dethiobiotin + Sulfur => H+ + Biotin + 5'-Deoxyadenosine + L-Methionine | cytosol | 2.8.1.6 | SGL_RS07055 | -
Adenosylcobyric acid synthase (glutamine-hydrolysing) | 4 H2O + 4 ATP C10H12N5O13P3 + Adenosyl cobyrinate diamide + 4 L-Glutamine => 4 ADP C10H12N5O10P2 + 4 H+ + 4 Phosphate + 4 L-Glutamate + Adenosyl-cobyric acid | cytosol | 6.3.5.10 | SGL_RS15620 | -
Gamma-glutamylcysteine synthetase | ATP C10H12N5O13P3 + L-Glutamate + L-Cysteine => ADP C10H12N5O10P2 + H+ + Phosphate + Gamma-L-Glutamyl-L-cysteine | cytosol | 6.3.2.2 | SGL_RS12490 | -
Glutathione synthetase | ATP C10H12N5O13P3 + Glycine + Gamma-L-Glutamyl-L-cysteine => ADP C10H12N5O10P2 + H+ + Phosphate + Reduced glutathione | cytosol | 6.3.2.3 | SGL_RS06800 | -
Glutamyl-tRNA synthetase | ATP C10H12N5O13P3 + L-Glutamate + TRNA (Glu) => Diphosphate + AMP C10H12N5O7P + L-Glutamyl-tRNA(Glu) | cytosol | 6.1.1, 6.1.1.17, 6.1.1.24 | SGL_RS14665 | -
Glutamyl-tRNA reductase | H+ + Nicotinamide adenine dinucleotide phosphate - reduced + L-Glutamyl-tRNA(Glu) => Nicotinamide adenine dinucleotide phosphate + TRNA (Glu) + L-Glutamate 1-semialdehyde | cytosol | 1.2.1.70 | SGL_RS07880 | -
Glutamate-1-semialdehyde aminotransferase | L-Glutamate 1-semialdehyde => 5-Amino-4-oxopentanoate | cytosol | 5.4.3.8 | SGL_RS13390 | -
Porphobilinogen synthase | 2 5-Amino-4-oxopentanoate => 2 H2O + H+ + Porphobilinogen | cytosol | 4.2.1.24 | SGL_RS09590 | -
Hydroxymethylbilane synthase | H2O + 4 Porphobilinogen => 4 Ammonium + Hydroxymethylbilane | cytosol | 2.5.1.61, 4.3.1.8 | SGL_RS07710 | -
Uroporphyrinogen-III synthase | Hydroxymethylbilane => H2O + Uroporphyrinogen III | cytosol | 4.2.1.75 | SGL_RS12770 | -
Uroporphyrinogen methyltransferase | 2 S-Adenosyl-L-methionine + Uroporphyrinogen III => H+ + 2 S-Adenosyl-L-homocysteine + Dihydrosirohydrochlorin | cytosol | 2.1.1.107 | SGL_RS14480 | -
Uroporphyrinogen decarboxylase (uroporphyrinogen III) | 4 H+ + Uroporphyrinogen III => 4 CO2 + Coproporphyrinogen III | cytosol | 4.1.1.37 | SGL_RS16675 | -
Coproporphyrinogen oxidase (O2 required) | 2 H+ + O2 + Coproporphyrinogen III => 2 H2O + 2 CO2 + Protoporphyrinogen IX | cytosol | 1.3.3.3 | SGL_RS03345 | -
Protoporphyrinogen oxidase (aerobic) | 1.5 O2 + Protoporphyrinogen IX => 3 H2O + Protoporphyrin | cytosol | 1.3.3.4 | SGL_RS03055 or SGL_RS09640 | -
Ferrochelatase | Fe2+ + Protoporphyrin => 2 H+ + Protoheme C34H30FeN4O4 | cytosol | 4.99.1.1 | SGL_RS15155 | -
Heme O synthase | H2O + Protoheme C34H30FeN4O4 + Farnesyl diphosphate => Diphosphate + Heme O C49H56FeN4O5 | cytosol | 2.5.1.- | SGL_RS10195 | -
Heme A synthase | H2O + Heme O C49H56FeN4O5 => 4 H+ + Heme A C49H55FeN4O6 | cytosol | 1.3 | SGL_RS10200 | -
Oxygen Independent coproporphyrinogen-III oxidase | 2 S-Adenosyl-L-methionine + Coproporphyrinogen III => 2 CO2 + 2 5'-Deoxyadenosine + 2 L-Methionine + Protoporphyrinogen IX | cytosol | 1.3.98.3, 1.3.99.22 | SGL_RS05455 or SGL_RS10380 | -
Dihydrofolate synthase | ATP C10H12N5O13P3 + L-Glutamate + Dihydropteroate => ADP C10H12N5O10P2 + H+ + Phosphate + 7,8-Dihydrofolate | cytosol | 6.3.2.12, 6.3.2.17 | SGL_RS08710 | -
Dihydrofolate reductase | H+ + Nicotinamide adenine dinucleotide phosphate - reduced + 7,8-Dihydrofolate <=> Nicotinamide adenine dinucleotide phosphate + 5,6,7,8-Tetrahydrofolate | cytosol | 1.5.1.3 | SGL_RS05470 | -
Isopentenyl-diphosphate D-isomerase | Isopentenyl diphosphate <=> Dimethylallyl diphosphate | cytosol | 5.3.3.2 | SGL_RS11230 | -
Dimethylallyltranstransferase | Dimethylallyl diphosphate + Isopentenyl diphosphate => Diphosphate + Geranyl diphosphate | cytosol | 2.5.1.1 | SGL_RS02445 | -
Geranyltranstransferase | Geranyl diphosphate + Isopentenyl diphosphate => Diphosphate + Farnesyl diphosphate | cytosol | 2.5.1.10 | SGL_RS02445 | -
GTP cyclohydrolase I | H2O + GTP C10H12N5O14P3 => H+ + Formate + 2-Amino-4-hydroxy-6-(erythro-1,2,3-trihydroxypropyl)dihydropteridine triphosphate | cytosol | 3.5.4.16 | SGL_RS14545 | -
Dihydroneopterin triphosphate pyrophosphatase | H2O + 2-Amino-4-hydroxy-6-(erythro-1,2,3-trihydroxypropyl)dihydropteridine triphosphate => H+ + Diphosphate + Dihydroneopterin monophosphate | cytosol | 3.6.1.67 | SGL_RS05605 or SGL_RS14875 or SGL_RS16030 | -
Dihydroneopterin monophosphate dephosphorylase | H2O + Dihydroneopterin monophosphate => Phosphate + Dihydroneopterin | cytosol | 3.6.1, 3.6.1.- | SGL_RS05605 or SGL_RS14875 or SGL_RS16030 | -
3,4-Dihydroxy-2-butanone-4-phosphate synthase | D-Ribulose 5-phosphate => H+ + 3,4-dihydroxy-2-butanone 4-phosphate + Formate | cytosol | 4.1.99.12 | SGL_RS10240 | -
Riboflavin synthase | 3,4-dihydroxy-2-butanone 4-phosphate + 4-(1-D-Ribitylamino)-5-aminouracil => 2 H2O + Phosphate + 6,7-Dimethyl-8-(1-D-ribityl)lumazine | cytosol | 2.5.1.78, 2.5.1.9 | SGL_RS06985 | -
Riboflavin synthase | 2 6,7-Dimethyl-8-(1-D-ribityl)lumazine => Riboflavin C17H20N4O6 + 4-(1-D-Ribitylamino)-5-aminouracil | cytosol | 2.5.1.9 | SGL_RS12575 | -
Riboflavin kinase | ATP C10H12N5O13P3 + Riboflavin C17H20N4O6 => ADP C10H12N5O10P2 + H+ + FMN C17H19N4O9P | cytosol | 2.7.1.26 | SGL_RS07670 | -
FMN adenylyltransferase | ATP C10H12N5O13P3 + H+ + FMN C17H19N4O9P => Diphosphate + Flavin adenine dinucleotide oxidized | cytosol | 2.7.7.2 | SGL_RS07670 | -
Isochorismate synthase | Chorismate <=> Isochorismate | cytosol | 5.4.4.2 | SGL_RS09915 or SGL_RS14335 | -
2-succinyl-6-hydroxy-2,4-cyclohexadiene 1-carboxylate synthase | Isochorismate + Succinate semialdehyde-thiamin diphosphate anion => Pyruvate + Thiamine diphosphate + 2-Succinyl-6-hydroxy-2,4-cyclohexadiene-1-carboxylate | cytosol | - | SGL_RS14335 | -
O-succinylbenzoate-CoA synthase | 2-Succinyl-6-hydroxy-2,4-cyclohexadiene-1-carboxylate => H2O + O-Succinylbenzoate | cytosol | 4.2.1.113 | SGL_RS13720 | -
O-succinylbenzoate-CoA ligase | ATP C10H12N5O13P3 + Coenzyme A + O-Succinylbenzoate => Diphosphate + AMP C10H12N5O7P + O-Succinylbenzoyl-CoA | cytosol | 6.2.1.26 | SGL_RS14105 | -
Naphthoate synthase | O-Succinylbenzoyl-CoA => Coenzyme A + 1,4-Dihydroxy-2-naphthoate | cytosol | 4.1.3.36 | SGL_RS06810 | -
1-deoxy-D-xylulose 5-phosphate synthase | H+ + Pyruvate + Glyceraldehyde 3-phosphate => CO2 + 1-deoxy-D-xylulose 5-phosphate | cytosol | 2.2.1.7 | SGL_RS04515 | -
1-deoxy-D-xylulose reductoisomerase | H+ + Nicotinamide adenine dinucleotide phosphate - reduced + 1-deoxy-D-xylulose 5-phosphate => Nicotinamide adenine dinucleotide phosphate + 2-C-methyl-D-erythritol 4-phosphate | cytosol | 1.1.1.267 | SGL_RS13380 | -
2-C-methyl-D-erythritol 4-phosphate cytidylyltransferase | H+ + CTP C9H12N3O14P3 + 2-C-methyl-D-erythritol 4-phosphate => Diphosphate + 4-(cytidine 5'-diphospho)-2-C-methyl-D-erythritol | cytosol | 2.7.7.60 | SGL_RS11415 | -
4-(cytidine 5'-diphospho)-2-C-methyl-D-erythritol kinase | ATP C10H12N5O13P3 + 4-(cytidine 5'-diphospho)-2-C-methyl-D-erythritol => ADP C10H12N5O10P2 + H+ + 2-phospho-4-(cytidine 5'-diphospho)-2-C-methyl-D-erythritol | cytosol | 2.7.1.148 | SGL_RS02315 | -
2-C-methyl-D-erythritol 2,4-cyclodiphosphate synthase | 2-phospho-4-(cytidine 5'-diphospho)-2-C-methyl-D-erythritol => CMP C9H12N3O8P + 2-C-methyl-D-erythritol 2,4-cyclodiphosphate | cytosol | 4.6.1.12 | SGL_RS06450 | -
Pyridoxine 5'-phosphate synthase | Nicotinamide adenine dinucleotide + 1-deoxy-D-xylulose 5-phosphate + O-Phospho-4-hydroxy-L-threonine => 2 H2O + H+ + Nicotinamide adenine dinucleotide - reduced + CO2 + Phosphate + Pyridoxine 5'-phosphate | cytosol | - | SGL_RS16360 | -
2-oxoglutarate decarboxylase | H+ + 2-Oxoglutarate + Thiamine diphosphate => CO2 + Succinate semialdehyde-thiamin diphosphate anion | cytosol | 4.1.1.71 | SGL_RS14335 | -
NAD kinase | ATP C10H12N5O13P3 + Nicotinamide adenine dinucleotide => ADP C10H12N5O10P2 + H+ + Nicotinamide adenine dinucleotide phosphate | cytosol | 2.7.1.23 | SGL_RS09345 or SGL_RS12025 | -
Nicotinamide-nucleotide adenylyltransferase | ATP C10H12N5O13P3 + H+ + NMN C11H14N2O8P => Nicotinamide adenine dinucleotide + Diphosphate | cytosol | 2.7.7.1, 2.7.7.18 | SGL_RS16030 | -
3-methyl-2-oxobutanoate hydroxymethyltransferase | H2O + 3-Methyl-2-oxobutanoate + 5,10-Methylenetetrahydrofolate => 5,6,7,8-Tetrahydrofolate + 2-Dehydropantoate | cytosol | 2.1.2.11 | SGL_RS16615 | -
2-dehydropantoate 2-reductase | H+ + Nicotinamide adenine dinucleotide phosphate - reduced + 2-Dehydropantoate => Nicotinamide adenine dinucleotide phosphate + (R)-Pantoate | cytosol | 1.1.1.169 | SGL_RS17215 | -
Octaprenyl-hydroxybenzoate decarboxylase | H+ + 3-Octaprenyl-4-hydroxybenzoate => CO2 + 2-Octaprenylphenol | cytosol | 4.1.1.98 | SGL_RS02795 or SGL_RS03420 | -
L threonine kinase | ATP C10H12N5O13P3 + L-Threonine => ADP C10H12N5O10P2 + H+ + L-Threonine O-3-phosphate | cytosol | 2.7.1.177 | SGL_RS16190 | -
L threonine phosphate decarboxylase | H+ + L-Threonine O-3-phosphate => CO2 + D-1-Aminopropan-2-ol O-phosphate | cytosol | 4.1.1.81 | SGL_RS06405 | -
4-amino-4-deoxychorismate synthase | L-Glutamine + Chorismate => L-Glutamate + 4-amino-4-deoxychorismate | cytosol | 2.6.1.85 | SGL_RS10370 | -
4-aminobenzoate synthase | 4-amino-4-deoxychorismate => H+ + Pyruvate + 4-Aminobenzoate | cytosol | 4.1.3.38 | SGL_RS07250 | -
Thiamine-phosphate diphosphorylase | H+ + 4-Methyl-5-(2-phosphoethyl)-thiazole + 2-Methyl-4-amino-5-hydroxymethylpyrimidine diphosphate => Diphosphate + Thiamin monophosphate | cytosol | 2.5.1.3 | SGL_RS03970 | -
Phosphopantothenoylcysteine decarboxylase | H+ + N-((R)-4-Phosphopantothenoyl)-L-cysteine => CO2 + Pantetheine 4'-phosphate | cytosol | 4.1.1.36 | SGL_RS08945 | -
Pantetheine-phosphate adenylyltransferase | ATP C10H12N5O13P3 + H+ + Pantetheine 4'-phosphate <=> Diphosphate + Dephospho-CoA | cytosol | 2.7.7.3 | SGL_RS15225 | -
Dephospho-CoA kinase | ATP C10H12N5O13P3 + Dephospho-CoA => ADP C10H12N5O10P2 + H+ + Coenzyme A | cytosol | 2.7.1.24 | SGL_RS16940 | -
5-amino-6-(5-phosphoribosylamino)uracil reductase | H+ + Nicotinamide adenine dinucleotide phosphate - reduced + 5-Amino-6-(5'-phosphoribosylamino)uracil => Nicotinamide adenine dinucleotide phosphate + 5-Amino-6-(5'-phosphoribitylamino)uracil | cytosol | 1.1.1.193 | SGL_RS13965 | -
Pyrimidine phosphatase | H2O + 5-Amino-6-(5'-phosphoribitylamino)uracil => Phosphate + 4-(1-D-Ribitylamino)-5-aminouracil | cytosol | 3.1.3.-, 3.1.3.104 | SGL_RS13795 | -